BO (cumbof/muODE): menaquinol-10 biosynthesis
Organism: an organism or community that the file does not name
3 reactions and 1 gene.

1. rxn04674, EC 2.1.1.163
   S-Adenosyl-L-methionine + Demethylphylloquinone => H+ + S-Adenosyl-homocysteine + Vitamin K1  (cytosol)
   Genes: CP012938_1_4426

2. S-adenosylmethione:2-demthylmenaquinole methyltransferase (menaquinone 8), EC 2.1.1.163
   S-Adenosyl-L-methionine + 2-Demethylmenaquinol 8 => H+ + S-Adenosyl-homocysteine + Menaquinol 8  (cytosol)
   Genes: CP012938_1_4426

3. RXN-9220, EC 2.1.1.163
   S-Adenosyl-L-methionine + 2-[(2E,6E,10E,14E,18E)-3,7,11,15,19,23-hexamethyltetracosa-2,6,10,14,18,22-hexaen-1-yl]naphthalene-1,4-diol => H+ + S-Adenosyl-homocysteine + Menaquinol6  (cytosol)
   Genes: CP012938_1_4426